Nicotinate and nicotinamide metabolism - Pseudomonas solani PSBB082
KEGG pathway psob00760
Organism: Pseudomonas solani PSBB082 (Prokaryotes > Bacteria > other Gammaproteobacteria > Pseudomonas)
Derived from the reference map by orthology, which does not show that the pathway is active here.
Only part of this genome's gene assignments is listed here.
Class: Metabolism > Metabolism of cofactors and vitamins

Reactions
Iminoaspartate => Quinolinate. Quinolinate + 2 H2O + Orthophosphate <=> Iminoaspartate + Glycerone phosphate (R04292, EC 2.5.1.72). Catalysed by quinolinate synthase: nadA (ACSC9U_02850).
Nicotinate D-ribonucleotide <=> Deamino-NAD+. ATP + Nicotinate D-ribonucleotide <=> Diphosphate + Deamino-NAD+ (R03005, EC 2.7.7.18). Catalysed by nicotinate-nucleotide adenylyltransferase: nadD (ACSC9U_21190).
Nicotinate D-ribonucleotide <=> Nicotinate. Nicotinate D-ribonucleotide + Diphosphate + ADP + Orthophosphate <=> Nicotinate + 5-Phospho-alpha-D-ribose 1-diphosphate + ATP + H2O + H+ (R01724, EC 6.3.4.21). Catalysed by nicotinate phosphoribosyltransferase: pncB (ACSC9U_18415).
Nicotinate D-ribonucleotide => Nicotinate D-ribonucleoside. Nicotinate D-ribonucleotide + H2O <=> Nicotinate D-ribonucleoside + Orthophosphate (R03346, EC 3.1.3.5). Catalysed by 5'/3'-nucleotidase: surE (ACSC9U_02355).
Deamino-NAD+ => Nicotinate D-ribonucleotide. Deamino-NAD+ + H2O <=> AMP + Nicotinate D-ribonucleotide (R03004, EC 3.6.1.9). Catalysed by nucleoside triphosphate diphosphatase: mazG (ACSC9U_02620).
NAD+ => Nicotinamide D-ribonucleotide. NAD+ + H2O <=> AMP + Nicotinamide D-ribonucleotide (R00103, EC 3.6.1.9). Catalysed by nucleoside triphosphate diphosphatase: mazG.
Nicotinamide D-ribonucleotide <=> NAD+. ATP + Nicotinamide D-ribonucleotide <=> Diphosphate + NAD+ (R00137, EC 2.7.7.18). Catalysed by nicotinate-nucleotide adenylyltransferase: nadD.
Nicotinamide D-ribonucleotide => Nicotinamide-beta-riboside. Nicotinamide D-ribonucleotide + H2O <=> Nicotinamide-beta-riboside + Orthophosphate (R02323, EC 3.1.3.5). Catalysed by 5'/3'-nucleotidase: surE.
